Aminosugar metabolism in Escherichia coli TW00353
Subsystem of AGORA2 Escherichia coli TW00353, a genome-scale metabolic model of Escherichia coli TW00353, version 2.01. It holds 13 reactions and 13 genes.

1. N-Acetylneuraminate lyase, EC 4.1.3.3
   N-acetylneuraminate -> N-acetyl-D-mannosamine + Pyruvate  (cytosol)
   Genes: BD92_RS06260

2. N-Acetyl-D-Mannosamine Kinase, EC 2.7.1.60
   N-acetyl-D-mannosamine + ATP -> N-acetyl-D-mannosamine 6-phosphate(2-) + ADP + H+  (cytosol)
   Genes: BD92_RS06275

3. N-acetylmannosamine 6-phosphate epimerase, EC 5.1.3.9
   N-acetyl-D-mannosamine 6-phosphate(2-) <-> N-acetyl-D-glucosamine 6-phosphate(2-)  (cytosol)
   Genes: BD92_RS06270

4. N-Acetylglucosamine-6-Phosphate Deacetylase, EC 3.5.1.25
   N-acetyl-D-glucosamine 6-phosphate(2-) + H2O -> Acetate + D-Glucosamine 6-phosphate  (cytosol)
   Genes: BD92_RS19300

5. Glucosamine-6-Phosphate Deaminase, EC 3.5.99.6
   D-Glucosamine 6-phosphate + H2O -> D-Fructose 6-phosphate + Ammonium  (cytosol)
   Genes: BD92_RS19295

6. Glutamine-Fructose-6-Phosphate Transaminase, EC 2.6.1.16
   D-Fructose 6-phosphate + L-glutamine -> D-Glucosamine 6-phosphate + L-glutamate  (cytosol)
   Genes: 1005564.3.4261.peg

7. UDP-N-acetyl-D-glucosamine 2-epimerase (Hydrolysis), EC 3.2.1.183, 5.1.3.14, 5.1.3.7
   H2O + UDP-N-acetyl-alpha-D-glucosamine(2-) <-> N-acetyl-D-mannosamine + H+ + UDP  (cytosol)
   Genes: BD92_RS03360

8. UDP-N-Acetylglucosamine Diphosphorylase, EC 2.7.7.23
   N-Acetyl-D-glucosamine 1-phosphate + H+ + UTP -> Diphosphate + UDP-N-acetyl-alpha-D-glucosamine(2-)  (cytosol)
   Genes: 1005564.3.4262_5_4.peg

9. UDP-N-acetylglucosamine 2-epimerase, EC 5.1.3.14
   UDP-N-acetyl-alpha-D-glucosamine(2-) <-> UDP-N-acetyl-D-mannosamine  (cytosol)
   Genes: BD92_RS03360

10. UDP-N-acetyl-D-mannosamine oxidoreductase, EC 1.1.1.336
   H2O + 2 NAD+ + UDP-N-acetyl-D-mannosamine -> 3 H+ + 2 NADH + UDP-N-acetyl-D-mannosaminouronate  (cytosol)
   Genes: BD92_RS03355

11. UDP-N-Acetylglucosamine 4-Epimerase, EC 5.1.3.7
   UDP-N-acetyl-alpha-D-glucosamine(2-) <-> UDP-N-acetyl-D-galactosamine(2-)  (cytosol)
   Genes: BD92_RS18890 or (BD92_RS12170 or BD92_RS18890)

12. UDP-N-acetylglucosamine acyltransferase, EC 2.3.1.129
   (R)-3-Hydroxytetradecanoyl-[acyl-carrier protein] + UDP-N-acetyl-alpha-D-glucosamine(2-) <-> acyl carrier protein + UDP-3-O-(3-hydroxytetradecanoyl)-N-acetylglucosamine  (cytosol)
   Genes: BD92_RS21590

13. UDP-N-acetylglucosamine 1-carboxyvinyltransferase (EC 2.5.1.7)
   Phosphoenolpyruvate + UDP-N-acetyl-alpha-D-glucosamine(2-) <-> phosphate + UDP-N-acetyl-3-O-(1-carboxyvinyl)-D-glucosamine  (cytosol)
   Genes: BD92_RS06430

Genes: BD92_RS06260, BD92_RS19300, BD92_RS06270, BD92_RS06275, BD92_RS19295, 1005564.3.4261.peg, BD92_RS03355, BD92_RS03360, BD92_RS18890, BD92_RS12170, BD92_RS21590, BD92_RS06430, 1005564.3.4262_5_4.peg